SRR9220250.asm1 (Gibbons-Lab/2021_microbiome_course_data): Alternate Carbon Metabolism
Organism: an organism or community that the file does not name
109 reactions and 81 genes.
The model file names no subsystems; reactions are grouped by the subsystem or pathway that their identifiers have in BiGG, VMH, KEGG or MetaCyc, so a group may be only a fragment of its pathway.

1. S-Propane-1,2-diol facilitated transport
   (S)-Propane-1,2-diol [extracellular space] <-> (S)-Propane-1,2-diol [cytosol]
   Genes: k141_50_11

2. Lacaldehyde reductase (S-propane-1,2-diol forming), EC 1.1.1.77
   H+ + L-Lactaldehyde + NADH <-> (S)-Propane-1,2-diol + NAD+  (cytosol)
   Genes: k141_24_71 or k141_76_1 or k141_77_7 or k141_90_131

3. 1,3-propanediol dehydrogenase
   3-Hydroxypropanal + H+ + NADPH <-> 1,3-Propanediol + NADP+  (cytosol)
   Genes: k141_77_7

4. 2-dehydro-3-deoxy-D-arabinonate Aldolase
   2-dehydro-3-deoxy-D-arabinonate <-> Glycolaldehyde + Pyruvate  (cytosol)
   Genes: k141_83_22

5. 2-dehydro-D-gluconate reductase (NADH)
   2-Dehydro-D-gluconate + H+ + NADH -> D-Gluconate + NAD+  (cytosol)
   Genes: k141_9_4

6. 5-keto-D-gluconate 5-reductase
   D-Gluconate + NAD+ <-> 5-Dehydro-D-gluconate + H+ + NADH  (cytosol)
   Genes: k141_10_12

7. 5-dehydro-D-gluconate reductase, EC 1.1.1.69
   5-Dehydro-D-gluconate + H+ + NADPH -> D-Gluconate + NADP+  (cytosol)
   Genes: k141_10_12

8. Gluconokinase, EC 2.7.1.12
   ATP + D-Gluconate -> 6-Phospho-D-gluconate + ADP + H+  (cytosol)
   Genes: k141_80_45 or k141_89_13

9. Phosphogluconate phosphatase
   6-Phospho-D-gluconate + H2O -> D-Gluconate + Phosphate  (cytosol)
   Genes: k141_64_21

10. L-idonate 5-dehydrogenase, EC 1.1.1.264, 1.1.1.366
   5-Dehydro-D-gluconate + H+ + NADH <-> L-Idonate + NAD+  (cytosol)

11. 2-dehydro-D-gluconate reductase (NADPH), EC 1.1.1.215
   2-Dehydro-D-gluconate + H+ + NADPH -> D-Gluconate + NADP+  (cytosol)
   Genes: k141_9_4

12. N-Acetylneuraminate lyase, EC 4.1.3.3
   N-Acetylneuraminate -> N-Acetyl-D-mannosamine + Pyruvate  (cytosol)
   Genes: k141_83_22

13. N-acetyl-D-mannosamine kinase, EC 2.7.1.60
   N-Acetyl-D-mannosamine + ATP -> N-Acetyl-D-mannosamine 6-phosphate + ADP + H+  (cytosol)
   Genes: k141_68_38 or k141_68_8

14. N-acetylmannosamine 6-phosphate epimerase, EC 5.1.3.9
   N-Acetyl-D-mannosamine 6-phosphate <-> N-Acetyl-D-glucosamine 6-phosphate  (cytosol)

15. N-acetylglucosamine-6-phosphate deacetylase, EC 3.5.1.25
   N-Acetyl-D-glucosamine 6-phosphate + H2O -> Acetate + D-Glucosamine 6-phosphate  (cytosol)
   Genes: k141_81_42 or k141_87_26

16. Glucosamine-6-phosphate deaminase, EC 3.5.99.6
   D-Glucosamine 6-phosphate + H2O -> D-Fructose 6-phosphate + Ammonium  (cytosol)
   Genes: k141_81_43

17. D-fructose 6-phosphate phosphatase
   D-Fructose 6-phosphate + H2O -> D-Fructose + Phosphate  (cytosol)
   Genes: k141_90_47

18. Hexokinase (D-fructose:ATP), EC 2.7.1.1, 2.7.1.4
   ATP + D-Fructose -> ADP + D-Fructose 6-phosphate + H+  (cytosol)
   Genes: k141_22_15 or k141_68_10 or k141_77_10 or k141_81_45 or k141_81_47

19. Mannose-6-phosphate isomerase, EC 5.3.1.8
   D-Mannose 6-phosphate <-> D-Fructose 6-phosphate  (cytosol)
   Genes: k141_4_23 or k141_51_16

20. Sorbitol-6-phosphate dehydrogenase, EC 1.1.1.140
   NAD+ + D-Sorbitol 6-phosphate <-> D-Fructose 6-phosphate + H+ + NADH  (cytosol)

21. Xylose isomerase, EC 5.3.1.5
   D-Glucose <-> D-Fructose  (cytosol)
   Genes: k141_68_23

22. Adenosine hydrolase, EC 3.2.2.1, 3.2.2.7, 3.2.2.8
   Adenosine + H2O -> Adenine + D-Ribose  (cytosol)
   Genes: k141_50_119 or k141_77_9

23. Ribokinase, EC 2.7.1.15
   ATP + D-Ribose -> ADP + H+ + Alpha-D-Ribose 5-phosphate  (cytosol)
   Genes: k141_22_15 or k141_77_16 or k141_77_6

24. Phosphopentomutase, EC 5.4.2.2, 5.4.2.7
   Alpha-D-Ribose 1-phosphate <-> Alpha-D-Ribose 5-phosphate  (cytosol)
   Genes: k141_24_28 or k141_83_16

25. Ribose 5-phosphate phosphatase
   H2O + Alpha-D-Ribose 5-phosphate -> Phosphate + D-Ribose  (cytosol)
   Genes: k141_90_47

26. Alcohol dehydrogenase (methanol), EC 1.1.1.244
   Methanol + NAD+ <-> Formaldehyde + H+ + NADH  (cytosol)
   Genes: k141_24_71 or k141_76_1

27. Alcohol dehydrogenase (butanol), EC 1.1.1.-
   Butanol + NAD+ <-> Butanal + H+ + NADH  (cytosol)
   Genes: k141_24_71 or k141_86_24

28. Aldehyde dehydrogenase (butanal, NAD)
   Butanal + H2O + NAD+ -> Butyrate (n-C4:0) + 2 H+ + NADH  (cytosol)
   Genes: k141_90_131

29. Aldehyde dehydrogenase (phenylacetaldehyde, NAD), EC 1.2.1.39, 1.2.1.5
   H2O + NAD+ + Phenylacetaldehyde <-> 2 H+ + NADH + Phenylacetic acid  (cytosol)
   Genes: k141_90_131

30. Aldehyde dehydrogenase (propanal, NADP)
   H2O + NADP+ + Propanal -> 2 H+ + NADPH + Propionate (n-C3:0)  (cytosol)
   Genes: k141_77_7

31. Propionate kinase, EC 2.7.2.15
   ADP + Propanoyl phosphate <-> ATP + Propionate (n-C3:0)  (cytosol)
   Genes: k141_18_6

32. L-arabinose isomerase, EC 5.3.1.4, 5.3.1.5
   L-Arabinose <-> L-Ribulose  (cytosol)
   Genes: k141_80_43

33. L-ribulokinase (L-ribulose), EC 2.7.1.16
   ATP + L-Ribulose -> ADP + H+ + L-Ribulose 5-phosphate  (cytosol)
   Genes: k141_1_49 or k141_80_45

34. L-ribulose-phosphate 4-epimerase, EC 5.1.3.4
   L-Ribulose 5-phosphate <-> D-Xylulose 5-phosphate  (cytosol)
   Genes: k141_59_8 or k141_80_44

35. L-ascorbate 6-phosphate lactonase, EC 3.1.1.-
   L-ascorbate-6-phosphate + H2O -> 3-keto-L-gulonate-6-phosphate + H+  (cytosol)

36. 3-keto-L-gulonate 6-phosphate decarboxylase, EC 4.1.1.85
   3-keto-L-gulonate-6-phosphate + H+ -> CO2 + L-Xylulose 5-phosphate  (cytosol)

37. L-xylulose 5-phosphate 3-epimerase, EC 5.-.-.-, 5.1.3.22
   L-Xylulose 5-phosphate -> L-Ribulose 5-phosphate  (cytosol)

38. 6-phospho-beta-glucosidase
   6-Phospho-beta-D-glucosyl-(1,4)-D-glucose + H2O -> D-Glucose 6-phosphate + D-Glucose  (cytosol)

39. Phosphoglucomutase, EC 5.4.2.2, 5.4.2.5, 5.4.2.8
   D-Glucose 1-phosphate <-> D-Glucose 6-phosphate  (cytosol)
   Genes: k141_24_28 or k141_83_16

40. 3,5-cyclic-nucleotide phosphodiesterase
   Cyclic diguanosine monophosphate + H2O -> 5-Phosphoguanylyl(3->5)guanosine + H+  (cytosol)
   Genes: k141_30_34

41. Cytidine hydrolase, EC 3.2.2.3, 3.2.2.8
   Cytidine + H2O -> Cytosine + D-Ribose  (cytosol)
   Genes: k141_77_9

42. Diacetylchitobiose-6-phosphate hydrolase
   Diacetylchitobiose-6-phosphate + H2O -> N-Acetyl-D-glucosamine 6-phosphate + N-Acetyl-D-glucosamine  (cytosol)

43. 2,5-diketo-D-gluconate reductase
   2,5-diketo-D-gluconate + H+ + NADPH -> 2-Dehydro-L-gulonate + NADP+  (cytosol)
   Genes: k141_1_50 or k141_68_18 or k141_80_26

44. 2-dehydro-L-gulonate reductase (NADH)
   2-Dehydro-L-gulonate + H+ + NADH -> L-Idonate + NAD+  (cytosol)
   Genes: k141_9_4

45. 2-dehydro-L-gulonate reductase (NADPH)
   2-Dehydro-L-gulonate + H+ + NADPH -> L-Idonate + NADP+  (cytosol)
   Genes: k141_9_4

46. 2,5-diketo-D-gluconate reductase (NADH)
   2,5-diketo-D-gluconate + H+ + NADH -> 5-Dehydro-D-gluconate + NAD+  (cytosol)
   Genes: k141_9_4

47. 2,5-diketo-D-gluconate reductase (NADPH), EC 1.1.1.215
   2,5-diketo-D-gluconate + H+ + NADPH -> 5-Dehydro-D-gluconate + NADP+  (cytosol)
   Genes: k141_9_4

48. Deoxyribokinase, EC 2.7.1.15
   ATP + Deoxyribose -> 2-Deoxy-D-ribose 5-phosphate + ADP + H+  (cytosol)
   Genes: k141_22_15 or k141_77_16 or k141_77_6

49. Deoxyribose-phosphate aldolase, EC 4.1.2.4
   2-Deoxy-D-ribose 5-phosphate -> Acetaldehyde + Glyceraldehyde 3-phosphate  (cytosol)

50. Aldehyde dehydrogenase (acetaldehyde, NAD), EC 1.2.1.3, 1.2.1.5
   Acetaldehyde + H2O + NAD+ -> Acetate + 2 H+ + NADH  (cytosol)
   Genes: k141_90_131

51. Aldehyde dehydrogenase (acetaldehyde, NADP), EC 1.2.1.-, 1.2.1.4, 1.2.1.5
   Acetaldehyde + H2O + NADP+ -> Acetate + 2 H+ + NADPH  (cytosol)
   Genes: k141_77_7 or k141_90_131

52. Glyceraldehyde-3-phosphate phosphatase
   Glyceraldehyde 3-phosphate + H2O -> D-Glyceraldehyde + Phosphate  (cytosol)
   Genes: k141_90_47

53. Alcohol dehydrogenase (glycerol), EC 1.1.1.21, 1.1.1.72
   D-Glyceraldehyde + H+ + NADH <-> Glycerol + NAD+  (cytosol)
   Genes: k141_24_71 or k141_76_1 or k141_77_7 or k141_86_24 or k141_90_95

54. Glycerol dehydrogenase, EC 1.1.1.6
   Glycerol + NAD+ -> Dihydroxyacetone + H+ + NADH  (cytosol)
   Genes: k141_77_7

55. Dihydroxyacetone phosphotransferase, EC 2.7.1.121
   Dihydroxyacetone + Phosphoenolpyruvate -> Dihydroxyacetone phosphate + Pyruvate  (cytosol)
   Genes: k141_50_10 or (k141_50_10 and k141_50_9)

56. Alkaline phosphatase, EC 3.1.3.1, 3.1.3.2
   Dihydroxyacetone phosphate + H2O -> Dihydroxyacetone + Phosphate  (cytosol)
   Genes: k141_30_59

57. L-fuculose 1-phosphate aldolase, EC 4.1.2.17
   L-Fuculose 1-phosphate <-> Dihydroxyacetone phosphate + L-Lactaldehyde  (cytosol)
   Genes: k141_80_44

58. Glycerol-3-phosphate dehydrogenase (NADP), EC 1.1.1.94
   Glycerol 3-phosphate + NADP+ <-> Dihydroxyacetone phosphate + H+ + NADPH  (cytosol)
   Genes: k141_50_82

59. Lactaldehyde dehydrogenase, EC 1.2.1.22
   H2O + L-Lactaldehyde + NAD+ -> 2 H+ + L-Lactate + NADH  (cytosol)
   Genes: k141_90_131

60. Lacaldehyde reductase (S-propane-1,2-diol forming)
   H+ + L-Lactaldehyde + NADPH -> (S)-Propane-1,2-diol + NADP+  (cytosol)
   Genes: k141_76_1

61. Glycerol kinase, EC 2.7.1.30
   ATP + Glycerol -> ADP + Glycerol 3-phosphate + H+  (cytosol)
   Genes: k141_1_49

62. D-fructose 1-phosphate phosphatase
   D-Fructose 1-phosphate + H2O -> D-Fructose + Phosphate  (cytosol)
   Genes: k141_90_47

63. Beta-fructofuranosidase, EC 3.2.1.26
   H2O + Sucrose 6-phosphate -> D-Fructose + D-Glucose 6-phosphate  (cytosol)
   Genes: k141_73_25

64. A-galactosidase (melibiose), EC 3.2.1.22
   H2O + Melibiose -> D-Galactose + D-Glucose  (cytosol)
   Genes: k141_73_73 or k141_82_17

65. Galactokinase, EC 2.7.1.6
   ATP + D-Galactose <-> ADP + Alpha-D-Galactose 1-phosphate + H+  (cytosol)
   Genes: k141_83_42

66. UDPglucose--hexose-1-phosphate uridylyltransferase, EC 2.7.7.12
   Alpha-D-Galactose 1-phosphate + UDPglucose <-> D-Glucose 1-phosphate + UDPgalactose  (cytosol)
   Genes: k141_83_43

67. Maltodextrin phosphorylase (maltopentaose), EC 2.4.1.1
   Maltopentaose + Phosphate <-> D-Glucose 1-phosphate + Maltotetraose  (cytosol)
   Genes: k141_19_11

68. Maltodextrin phosphorylase (maltohexaose), EC 2.4.1.1
   Maltohexaose + Phosphate <-> D-Glucose 1-phosphate + Maltopentaose  (cytosol)
   Genes: k141_19_11

69. Maltodextrin phosphorylase (maltoheptaose), EC 2.4.1.1
   Maltoheptaose + Phosphate <-> D-Glucose 1-phosphate + Maltohexaose  (cytosol)
   Genes: k141_19_11

70. Amylomaltase (maltohexaose), EC 2.4.1.25
   Maltose + Maltohexaose -> D-Glucose + Maltoheptaose  (cytosol)
   Genes: k141_64_36 or k141_86_29

71. Maltodextrin glucosidase (maltoheptaose), EC 3.2.1.20
   H2O + Maltoheptaose -> D-Glucose + Maltohexaose  (cytosol)
   Genes: k141_46_60 or k141_73_73 or k141_82_3

72. Maltodextrin glucosidase (maltohexaose), EC 3.2.1.20
   H2O + Maltohexaose -> D-Glucose + Maltopentaose  (cytosol)
   Genes: k141_46_60 or k141_73_73 or k141_82_3

73. Amylomaltase (maltopentaose), EC 2.4.1.25
   Maltose + Maltopentaose -> D-Glucose + Maltohexaose  (cytosol)
   Genes: k141_64_36 or k141_86_29

74. Maltodextrin glucosidase (maltopentaose), EC 3.2.1.20, 3.2.1.74
   H2O + Maltopentaose -> D-Glucose + Maltotetraose  (cytosol)
   Genes: k141_46_60 or k141_73_73 or k141_82_3

75. Amylomaltase (maltotetraose), EC 2.4.1.25
   Maltose + Maltotetraose -> D-Glucose + Maltopentaose  (cytosol)
   Genes: k141_64_36 or k141_86_29

76. Maltodextrin glucosidase (maltotetraose)
   H2O + Maltotetraose -> D-Glucose + Maltotriose  (cytosol)
   Genes: k141_46_60 or k141_73_73 or k141_82_3

77. Amylomaltase (maltotriose), EC 2.4.1.25
   Maltose + Maltotriose -> D-Glucose + Maltotetraose  (cytosol)
   Genes: k141_64_36 or k141_86_29

78. Maltodextrin glucosidase (maltotriose), EC 3.2.1.20
   H2O + Maltotriose -> D-Glucose + Maltose  (cytosol)
   Genes: k141_46_60 or k141_73_73 or k141_82_3

79. Maltose trehalose isomerase, EC 5.4.99.16
   Trehalose <-> Maltose  (cytosol)
   Genes: k141_64_38 or k141_82_3 or k141_82_5

80. UDPglucose 4-epimerase, EC 5.1.3.2
   UDPglucose <-> UDPgalactose  (cytosol)
   Genes: k141_24_41 or k141_24_68 or k141_80_7 or k141_83_69

81. Galactitol-1-phosphate dehydrogenase, EC 1.1.1.251
   Galactitol 1-phosphate + NAD+ <-> H+ + NADH + D-Tagatose 6-phosphate  (cytosol)
   Genes: k141_90_95

82. 3-hydroxyadipyl-CoA dehydrogenase (NAD+), EC 1.1.1.157, 1.1.1.35
   (3S)-3-Hydroxyadipyl-CoA + NAD+ <-> H+ + NADH + 3-Oxoadipyl-CoA  (cytosol)
   Genes: k141_73_72

83. Hydroxypyruvate reductase (NADH), EC 1.1.1.26, 1.1.1.29, 1.1.1.81
   H+ + Hydroxypyruvate + NADH -> (R)-Glycerate + NAD+  (cytosol)
   Genes: k141_1_29 or k141_1_34 or k141_86_32 or k141_9_4

84. Hydroxypyruvate reductase (NADPH), EC 1.1.1.79, 1.1.1.81
   H+ + Hydroxypyruvate + NADPH -> (R)-Glycerate + NADP+  (cytosol)
   Genes: k141_1_29 or k141_9_4

85. Myo-Inositol:oxygen oxidoreductase, EC 1.13.99.1
   Myo-Inositol + O2 <-> D-Glucuronate + H2O + H+  (cytosol)

86. B-galactosidase, EC 3.2.1.108, 3.2.1.23
   H2O + Lactose -> D-Galactose + D-Glucose  (cytosol)
   Genes: k141_18_1 or k141_26_5 or k141_90_175

87. B-galactosidase, EC 3.2.1.108, 3.2.1.23
   H2O + Lactose -> D-Galactose + D-Glucose  (periplasm)
   Genes: k141_26_5

88. Malate decarboxylating oxidoreductase (decarboxylating), EC 1.1.1.83
   D-Malate + NAD+ -> CO2 + NADH + Pyruvate  (cytosol)
   Genes: k141_83_50

89. 3-Methylbutanoyl-CoA:(acceptor) 2,3-oxidoreductase, EC 1.3.8.4, 1.3.8.7, 1.3.99.10
   FAD + Isovaleryl-CoA <-> 3-Methylbut-2-enoyl-CoA + FADH2  (cytosol)

90. 2-methylcitrate dehydratase, EC 4.2.1.79
   2-Methylcitrate -> Cis-2-Methylaconitate + H2O  (cytosol)

91. 2-methylisocitrate dehydratase, EC 4.2.1.99
   Cis-2-Methylaconitate + H2O <-> Methylisocitrate  (cytosol)
   Genes: k141_22_50

92. Methylmalonyl-CoA decarboxylase, EC 4.1.1.41, 4.1.1.9
   H+ + (S)-Methylmalonyl-CoA -> CO2 + Propanoyl-CoA  (cytosol)
   Genes: k141_15_8

93. Phosphate acetyltransferase, EC 2.3.1.222, 2.3.1.8
   Phosphate + Propanoyl-CoA -> CoA + Propanoyl phosphate  (cytosol)
   Genes: k141_18_7

94. 2-Oxobutanoate formate lyase, EC 2.3.1.54
   2-Oxobutanoate + CoA -> Formate + Propanoyl-CoA  (cytosol)
   Genes: k141_46_14 or (k141_46_14 and k141_46_15)

95. Phosphoglycolate phosphatase, EC 3.1.3.18
   2-Phosphoglycolate + H2O -> Glycolate + Phosphate  (cytosol)
   Genes: k141_64_21 or k141_77_8

96. Phosphomannomutase, EC 5.4.2.8
   D-Mannose 1-phosphate <-> D-Mannose 6-phosphate  (cytosol)
   Genes: k141_24_28 or k141_67_38 or k141_83_16

97. Mannose 6-phosphate phosphatase
   H2O + D-Mannose 6-phosphate -> D-Mannose + Phosphate  (cytosol)
   Genes: k141_90_47

98. Hexokinase (D-mannose:ATP), EC 2.7.1.1, 2.7.1.7
   ATP + D-Mannose -> ADP + H+ + D-Mannose 6-phosphate  (cytosol)
   Genes: k141_68_8 or k141_81_45

99. Propane-1,2-diol:NADP+ 1-oxidoreductase, EC 1.1.1
   H+ + D-Lactaldehyde + NADPH -> (R)-Propane-1,2-diol + NADP+  (cytosol)
   Genes: k141_1_50 or k141_76_1

100. Ribulose-5-Phosphate Phosphatase
   H2O + D-Ribulose 5-phosphate -> Phosphate + D-Ribulose  (cytosol)
   Genes: k141_90_47

101. Sucrose hydrolyzing enzyme, EC 2.4.1.10, 2.4.1.4, 2.4.1.9, 3.2.1.10, 3.2.1.20, 3.2.1.26, 3.2.1.48
   H2O + Sucrose -> D-Fructose + D-Glucose  (cytosol)
   Genes: k141_73_25 or k141_82_3 or k141_87_27

102. Trehalose-6-phosphate hydrolase, EC 3.2.1.122, 3.2.1.93
   H2O + Alpha,alpha'-Trehalose 6-phosphate -> D-Glucose 6-phosphate + D-Glucose  (cytosol)
   Genes: k141_82_3 or k141_87_27

103. Uridine hydrolase, EC 3.2.2.3
   H2O + Uridine -> D-Ribose + Uracil  (cytosol)
   Genes: k141_77_9

104. Xylose isomerase, EC 5.3.1.5
   D-Xylose <-> D-Xylulose  (cytosol)
   Genes: k141_68_23

105. Xylulokinase, EC 2.7.1.17
   ATP + D-Xylulose -> ADP + H+ + D-Xylulose 5-phosphate  (cytosol)
   Genes: k141_1_49 or k141_68_37 or k141_80_45

106. Gamma-glutamyl-gamma aminobutyric acid dehydrogenase, EC 1.2.1.-
   Gamma-glutamyl-gamma-butyraldehyde + H2O + NADP+ <-> Gamma-glutamyl-gamma aminobutyric acid + 2 H+ + NADPH  (cytosol)

107. Gamma-glutamyl-gamma-aminobutyric acid hydrolase, EC 3.5.1.94
   Gamma-glutamyl-gamma aminobutyric acid + H2O -> 4-Aminobutanoate + L-Glutamate  (cytosol)
   Genes: k141_80_42

108. Gamma glutamyl putrescine synthase, EC 6.3.1.11
   ATP + L-Glutamate + Putrescine -> ADP + Gamma-glutamyl-putrescine + H+ + Phosphate  (cytosol)
   Genes: k141_1_40

109. Gamma glutamyl putrescine oxidase
   Gamma-glutamyl-putrescine + H2O + O2 -> Gamma-glutamyl-gamma-butyraldehyde + Hydrogen peroxide + Ammonium  (cytosol)

Genes: k141_50_11, k141_77_7, k141_83_22, k141_9_4, k141_10_12, k141_50_119, k141_77_9, k141_81_42, k141_87_26, k141_24_71, k141_76_1, k141_86_24, k141_90_95, k141_90_131, k141_30_59, k141_64_36, k141_86_29, k141_68_38, k141_68_8, k141_80_43, k141_30_34, k141_50_10, k141_50_9, k141_1_50, k141_68_18, k141_80_26, k141_22_15, k141_77_16, k141_77_6, k141_90_47, k141_80_44, k141_73_25, k141_50_82, k141_81_43, k141_83_42, k141_73_73, k141_82_17, k141_80_42, k141_1_40, k141_1_49, k141_80_45, k141_89_13, k141_64_21, k141_73_72, k141_81_45, k141_68_10, k141_77_10, k141_81_47, k141_1_29, k141_1_34, k141_86_32, k141_18_1, k141_26_5, k141_90_175, k141_83_50, k141_4_23, k141_51_16, k141_22_50, k141_46_60, k141_82_3, k141_19_11, k141_15_8, k141_64_38, k141_82_5, k141_46_14, k141_46_15, k141_77_8, k141_24_28, k141_83_16, k141_67_38, k141_18_6, k141_18_7, k141_59_8, k141_87_27, k141_24_41, k141_24_68, k141_80_7, k141_83_69, k141_83_43, k141_68_23, k141_68_37